Cardiolipin Biosynthesis CL(i-13:0/14:0/i-15:0/a-25:0) (SMP0677464)

Organism: Rattus norvegicus
Category: Metabolite Pathway / Metabolic
Propagated by homology from SMP0231536

Summary
Cardiolipin (CL) is an important component of the inner mitochondrial membrane where it constitutes about 20% of the total lipid composition. It is essential for the optimal function of numerous enzymes that are involved in mitochondrial energy metabolism (Wikipedia). Cardiolipin biosynthesis occurs mainly in the mitochondria, but there also exists an alternative synthesis route for CDP-diacylglycerol that takes place in the endoplasmic reticulum. This second route may supplement this pathway. All membrane-localized enzymes are coloured dark green in the image. First, dihydroxyacetone phosphate (or glycerone phosphate) from glycolysis is used by the cytosolic enzyme glycerol-3-phosphate dehydrogenase [NAD(+)] to synthesize sn-glycerol 3-phosphate. Second, the mitochondrial outer membrane enzyme glycerol-3-phosphate acyltransferase esterifies an acyl-group to the sn-1 position of sn-glycerol 3-phosphate to form 1-acyl-sn-glycerol 3-phosphate (lysophosphatidic acid or LPA). Third, the enzyme 1-acyl-sn-glycerol-3-phosphate acyltransferase converts LPA into phosphatidic acid (PA or 1,2-diacyl-sn-glycerol 3-phosphate) by esterifying an acyl-group to the sn-2 position of the glycerol backbone. PA is then transferred to the inner mitochondrial membrane to continue cardiolipin synthesis. Fourth, magnesium-dependent phosphatidate cytidylyltransferase catalyzes the conversion of PA into CDP-diacylglycerol. Fifth, CDP-diacylglycerol--glycerol-3-phosphate 3-phosphatidyltransferase synthesizes phosphatidylglycerophosphate (PGP). Sixth, phosphatidylglycerophosphatase and protein-tyrosine phosphatase dephosphorylates PGP to form phosphatidylglycerol (PG). Last, cardiolipin synthase catalyzes the synthesis of cardiolipin by transferring a phosphatidyl group from a second CDP-diacylglycerol to PG. It requires a divalent metal cation cofactor.

References
PMID 15057822, PMID 22673903, PMID 15489334, PMID 15632090